# Naphthalene degradation - Cobetia sp. cqz5-12
KEGG pathway cobc00626
Organism: Cobetia sp. cqz5-12 (Prokaryotes > Bacteria > other Gammaproteobacteria > Cobetia)
Genes are placed on KEGG's reference pathway by orthology. The organism may not use every step.
Only part of this genome's gene assignments is listed here.
Class: Metabolism > Xenobiotics biodegradation and metabolism

[Reactions]
- 1-Hydroxymethylnaphthalene => 1-Naphthaldehyde. 1-Hydroxymethylnaphthalene + NAD+ <=> 1-Naphthaldehyde + NADH + H+ (R06917, EC 1.1.1.1). Catalysed by S-(hydroxymethyl)glutathione dehydrogenase / alcohol dehydrogenase: F8A90_02080; alcohol dehydrogenase, propanol-preferring: adhP (F8A90_02410).
- (2-Naphthyl)methanol => 2-Naphthaldehyde. (2-Naphthyl)methanol + NAD+ <=> 2-Naphthaldehyde + NADH + H+ (R06927, EC 1.1.1.1). Catalysed by S-(hydroxymethyl)glutathione dehydrogenase / alcohol dehydrogenase: F8A90_02080; alcohol dehydrogenase, propanol-preferring: adhP.
